L-aspartate biosynthesis in an organism or community that the file does not name
Subsystem of akk_GCF_023516715.1 (Zhangjyfree/fast-mic-manuscript), a genome-scale metabolic model of an organism or community that the file does not name. It holds 7 reactions and 3 genes.

1. L-Aspartate:2-oxoglutarate aminotransferase, EC 2.6.1.1, 2.6.1.57, 2.6.1.27
   2-Oxoglutarate + L-Aspartate <-> Oxaloacetate + L-Glutamate  (cytosol)
   Genes: NZ_JAMGSI010000001_1_1162 or NZ_JAMGSI010000001_1_394 or NZ_JAMGSI010000001_1_607

2. L-Phenylalanine:2-oxoglutarate aminotransferase, EC 2.6.1.1, 2.6.1.57, 2.6.1.27
   2-Oxoglutarate + L-Phenylalanine <-> L-Glutamate + Phenylpyruvate  (cytosol)
   Genes: NZ_JAMGSI010000001_1_1162 or NZ_JAMGSI010000001_1_394 or NZ_JAMGSI010000001_1_607

3. L-Tyrosine:2-oxoglutarate aminotransferase, EC 2.6.1.1, 2.6.1.57, 2.6.1.27
   2-Oxoglutarate + L-Tyrosine <-> L-Glutamate + p-hydroxyphenylpyruvate  (cytosol)
   Genes: NZ_JAMGSI010000001_1_1162 or NZ_JAMGSI010000001_1_394 or NZ_JAMGSI010000001_1_607

4. L-Cysteine:2-oxoglutarate aminotransferase, EC 2.6.1.1, 2.6.1.57, 2.6.1.27
   2-Oxoglutarate + L-Cysteine <-> L-Glutamate + Mercaptopyruvate  (cytosol)
   Genes: NZ_JAMGSI010000001_1_1162 or NZ_JAMGSI010000001_1_394 or NZ_JAMGSI010000001_1_607

5. L-Cysteate:2-oxoglutarate aminotransferase, EC 2.6.1.1, 2.6.1.57, 2.6.1.27
   2-Oxoglutarate + L-Cysteate <-> L-Glutamate + 3-Sulfopyruvate  (cytosol)
   Genes: NZ_JAMGSI010000001_1_1162 or NZ_JAMGSI010000001_1_394 or NZ_JAMGSI010000001_1_607

6. 3-Sulfino-L-alanine:2-oxoglutarate aminotransferase, EC 2.6.1.1, 2.6.1.57, 2.6.1.27
   2-Oxoglutarate + 3-Sulfinoalanine <-> L-Glutamate + 3-Sulfinopyruvate  (cytosol)
   Genes: NZ_JAMGSI010000001_1_1162 or NZ_JAMGSI010000001_1_394 or NZ_JAMGSI010000001_1_607

7. L-erythro-4-Hydroxyglutamate:2-oxoglutarate aminotransferase, EC 2.6.1.1, 2.6.1.57, 2.6.1.27
   2-Oxoglutarate + (2S,4R)-2-amino-4-hydroxypentanedioate <-> L-Glutamate + (2R)-2-hydroxy-4-oxopentanedioate  (cytosol)
   Genes: NZ_JAMGSI010000001_1_1162 or NZ_JAMGSI010000001_1_394 or NZ_JAMGSI010000001_1_607